# De Novo Triacylglycerol Biosynthesis TG(10:0/i-17:0/i-24:0) (SMP0032235, PW033134)

Organism: Homo sapiens
Category: Metabolic

## Summary
A triglyceride (TG, triacylglycerol, TAG, or triacylglyceride) is an ester derived from glycerol and three fatty acids. Triglycerides are the main constituents of body fat in humans and other animals, as well as vegetable fat. They are also present in the blood to enable the bidirectional transference of adipose fat and blood glucose from the liver, and are a major component of human skin oils. (Wikipedia) De novo biosynthesis of triglycerides is also known as the phosphatidic acid pathway, and it is mainly associated with the liver and adipose tissue. All membrane-localized enzymes are coloured dark green in the image. First, dihydroxyacetone phosphate (or glycerone phosphate) from glycolysis is used by the cytosolic enzyme glycerol-3-phosphate dehydrogenase [NAD(+)] to synthesize sn-glycerol 3-phosphate. Second, the mitochondrial outer membrane enzyme glycerol-3-phosphate acyltransferase esterifies an acyl-group to the sn-1 position of sn-glycerol 3-phosphate to form 1-acyl-sn-glycerol 3-phosphate (lysophosphatidic acid or LPA). The next three steps are localized to the endoplasmic reticulum membrane. The enzyme 1-acyl-sn-glycerol-3-phosphate acyltransferase converts LPA into phosphatidic acid (1,2-diacyl-sn-glycerol 3-phosphate) by esterifying an acyl-group to the sn-2 position of the glycerol backbone. Next, magnesium-dependent phosphatidate phosphatase catalyzes the conversion of phosphatidic acid into diacylglycerol. Last, the enzyme diacylglycerol O-acyltransferase synthesizes triacylglycerol from diacylglycerol and a fatty acyl-CoA.

## Reactions and transport
1. NADH + Dihydroxyacetone phosphate + Hydrogen Ion => NAD + Glycerol 3-phosphate; enzyme: Glycerol-3-phosphate dehydrogenase [NAD(+)], cytoplasmic (GPD1)
2. Decanoyl-CoA + Glycerol 3-phosphate => Coenzyme A + LPA(10:0/0:0); enzyme: Glycerol-3-phosphate acyltransferase 1, mitochondrial (GPAM)
3. Isoheptadecanoyl-CoA + LPA(10:0/0:0) => Coenzyme A + PA(10:0/i-17:0); enzyme: 1-acyl-sn-glycerol-3-phosphate acyltransferase alpha (AGPAT1)
4. PA(10:0/i-17:0) + Water => DG(10:0/i-17:0/0:0) + Phosphate; enzyme: Phosphatidate phosphatase LPIN1 (LPIN1)
5. Isotetracosanoyl-CoA + DG(10:0/i-17:0/0:0) => Coenzyme A + TG(10:0/i-17:0/i-24:0); enzyme: Diacylglycerol O-acyltransferase 1 (DGAT1)

## Linked pathways
Glycolysis via Dihydroxyacetone phosphate

## Proteins
Glycerol-3-phosphate acyltransferase 1, mitochondrial (GPAM, Q9HCL2); Glycerol-3-phosphate dehydrogenase [NAD(+)], cytoplasmic (GPD1, P21695); 1-acyl-sn-glycerol-3-phosphate acyltransferase alpha (AGPAT1, Q99943); Diacylglycerol O-acyltransferase 1 (DGAT1, O75907); Phosphatidate phosphatase LPIN1 (LPIN1, Q14693)

## Metabolites
Coenzyme A; DG(10:0/i-17:0/0:0); Decanoyl-CoA; Dihydroxyacetone phosphate; Glycerol 3-phosphate; Hydrogen Ion; Isoheptadecanoyl-CoA; Isotetracosanoyl-CoA; LPA(10:0/0:0); NAD; NADH; PA(10:0/i-17:0); Phosphate; TG(10:0/i-17:0/i-24:0); Water

## References
PMID 18238778, PMID 21873652, PMID 16214399, PMID 8944226, PMID 24549054, PMID 7772607, PMID 14702039, PMID 17974005